AGORA2 Enterococcus faecium E1634: Peptide metabolism
Organism: Enterococcus faecium E1634
18 reactions and 3 genes.

- L-alanyl-L-aspartate + H2O <-> L-alanine + L-aspartate in the cytosol. Hydrolysis of L-alanyl-L-aspartate (EC 3.4.11.23), encoded by OIW_RS17345 or OIW_RS17110 or OIW_RS15030.
- L-alanyl-L-glutamine + H2O <-> L-alanine + L-glutamine in the cytosol. Hydrolysis of L-alanyl-L-glutamine (EC 3.4.11.23), encoded by OIW_RS17345 or OIW_RS17110 or OIW_RS15030.
- L-alanyl-L-glutamate + H2O <-> L-alanine + L-glutamate in the cytosol. Hydrolysis of L-alanyl-L-glutamate (EC 3.4.11.23), encoded by OIW_RS17345 or OIW_RS17110 or OIW_RS15030.
- L-alanylglycine + H2O <-> L-alanine + Glycine in the cytosol. Hydrolysis of L-alanylglycine (EC 3.4.11.23), encoded by OIW_RS17345 or OIW_RS17110 or OIW_RS15030.
- L-alanyl-L-histidine + H2O <-> L-alanine + L-histidine in the cytosol. Hydrolysis of L-alanyl-L-histidine (EC 3.4.11.23), encoded by OIW_RS17345 or OIW_RS17110 or OIW_RS15030.
- L-alanyl-L-leucine + H2O <-> L-alanine + L-leucine in the cytosol. Hydrolysis of L-alanyl-L-leucine (EC 3.4.11.23), encoded by OIW_RS17345 or OIW_RS17110 or OIW_RS15030.
- L-alanyl-L-threonine + H2O <-> L-alanine + L-threonine in the cytosol. Hydrolysis of L-alanyl-L-threonine (EC 3.4.11.23), encoded by OIW_RS17345 or OIW_RS17110 or OIW_RS15030.
- H2O + L-methionyl-L-alanine <-> L-alanine + L-methionine in the cytosol. Hydrolysis of L-methionyl-L-alanine (EC 3.4.11.23), encoded by OIW_RS17345 or OIW_RS17110 or OIW_RS15030.
- Glycyl-L-methionine + H2O <-> Glycine + L-methionine in the cytosol. Hydrolysis of Glycyl-L-methionine (EC 3.4.11.23), encoded by OIW_RS17345 or OIW_RS17110 or OIW_RS15030.
- Glycyl-L-asparagine + H2O <-> L-asparagine + Glycine in the cytosol. Hydrolysis of Glycyl-L-asparagine (EC 3.4.11.23), encoded by OIW_RS17345 or OIW_RS17110 or OIW_RS15030.
- Glycyl-L-aspartate + H2O <-> L-aspartate + Glycine in the cytosol. Hydrolysis of Glycyl-L-aspartate (EC 3.4.11.23), encoded by OIW_RS17345 or OIW_RS17110 or OIW_RS15030.
- Glycyl-L-glutamine + H2O <-> L-glutamine + Glycine in the cytosol. Hydrolysis of Glycyl-L-glutamine (EC 3.4.11.23), encoded by OIW_RS17345 or OIW_RS17110 or OIW_RS15030.
- Glycyl-L-glutamate + H2O <-> L-glutamate + Glycine in the cytosol. Hydrolysis of Glycyl-L-glutamate (EC 3.4.11.23), encoded by OIW_RS17345 or OIW_RS17110 or OIW_RS15030.
- Glycylleucine + H2O <-> Glycine + L-leucine in the cytosol. Hydrolysis of Glycylleucine (EC 3.4.11.2), encoded by OIW_RS17345 or OIW_RS17110 or OIW_RS15030.
- Glycylphenylalanine + H2O <-> Glycine + L-phenylalanine in the cytosol. Hydrolysis of Glycylphenylalanine (EC 3.4.11.2), encoded by OIW_RS17345 or OIW_RS17110 or OIW_RS15030.
- Glycylproline + H2O <-> Glycine + L-proline in the cytosol. Hydrolysis of Prolylglycine (EC 3.4.13.18), encoded by OIW_RS17345 or OIW_RS17110 or OIW_RS15030.
- Glycyl-L-tyrosine + H2O <-> Glycine + L-tyrosine in the cytosol. Hydrolysis of Glycyl-L-tyrosine (EC 3.4.11.23), encoded by OIW_RS17345 or OIW_RS17110 or OIW_RS15030.
- Gly-Cys + H2O -> L-cysteine + Glycine in the cytosol. Gly-Cys aminopeptidase, encoded by OIW_RS17345 or OIW_RS17110 or OIW_RS15030.

Genes: OIW_RS17345, OIW_RS17110, OIW_RS15030